KBase model GCF_000023025.1: Alternate Carbon Metabolism
Organism: Teredinibacter turnerae T7901
3 reactions and 6 genes.
The model file names no subsystems; reactions are grouped by the subsystem or pathway that their identifiers have in BiGG, VMH, KEGG or MetaCyc, so a group may be only a fragment of its pathway.

reaction | equation | compartment | EC | gene rule | PMID
rxn00816_c0: Lactose galactohydrolase | H2O + LACT <-> D-Glucose + Galactose | cytosol | 3.2.1.108, 3.2.1.23 | TERTU_RS02940 and TERTU_RS16360 and TERTU_RS06630 | -
rxn08129_c0: Amylomaltase (maltohexaose) | Maltose + Maltohexaose <-> D-Glucose + Maltoheptaose | cytosol | 2.4.1.25 | TERTU_RS04095 | -
rxn01133_c0: Acetyl-CoA:maltose O-acetyltransferase | Acetyl-CoA + Maltose -> CoA + Acetyl-maltose | cytosol | 2.3.1.79 | TERTU_RS09625 and TERTU_RS01810 | -

Genes: TERTU_RS02940, TERTU_RS16360, TERTU_RS06630, TERTU_RS09625, TERTU_RS01810, TERTU_RS04095